# Tyrosine metabolism - Streptococcus salivarius HSISS4
KEGG pathway ssah00350
Organism: Streptococcus salivarius HSISS4 (Prokaryotes > Bacteria > Bacilli > Streptococcus)
The steps and any description are KEGG's general ones. This genome's genes are matched to them by orthology.
Class: Metabolism > Amino acid metabolism

Reactions:
  L-Tyrosine <=> 3-(4-Hydroxyphenyl)pyruvate. L-Tyrosine + 2-Oxoglutarate <=> 3-(4-Hydroxyphenyl)pyruvate + L-Glutamate (R00734, EC 2.6.1.9). Catalysed by histidinol-phosphate aminotransferase: aspC2A (HSISS4_00735).
  3,4-Dihydroxyphenylethyleneglycol <=> 3,4-Dihydroxymandelaldehyde. 3,4-Dihydroxyphenylethyleneglycol + NAD+ <=> 3,4-Dihydroxymandelaldehyde + NADH + H+ (R04880, EC 1.1.1.1). Catalysed by acetaldehyde dehydrogenase / alcohol dehydrogenase: HSISS4_01783; alcohol dehydrogenase, propanol-preferring: HSISS4_01053.
